Reactions with no subsystem in an organism or community that the file does not name (part 58 of 102)
Subsystem of gapseq_com (YunliEricHsieh/IMIC), a genome-scale metabolic model of an organism or community that the file does not name. It holds 28846 reactions and 7829 genes.

- MNXM66 + MNXM726235 -> MNXM740696 + MNXM1103432 in the cytosol_14. MNXR135825_c14, encoded by (HLV39_RS04235 or HLV39_RS09980 or HLV39_RS10095 or HLV39_RS11610) and HLV39_RS10290.
- MNXM1 + MNXM726235 + MNXM1103432 -> MNXM740696 + MNXM90509 in the cytosol_14. MNXR135724_c14, encoded by HLV39_RS05265 or HLV39_RS06110.
- H2O + MNXM90509 -> MNXM1 + MNXM9 + MNXM4939 in the cytosol_14. MNXR102347_c14, no gene assigned.
- MNXM1 + MNXM728548 + MNXM734522 -> MNXM740696 + MNXM737416 in the cytosol_14. MNXR151279_c14, encoded by HLV39_RS04195 or HLV39_RS13695.
- H2O + MNXM737416 -> MNXM1 + MNXM9 + MNXM2902 in the cytosol_14. MNXR135912_c14, no gene assigned.
- MNXM1 + MNXM162484 + MNXM734212 -> MNXM740696 + MNXM737491 in the cytosol_14. MNXR135728_c14, encoded by HLV39_RS08975.
- H2O + MNXM737491 -> MNXM1 + MNXM9 + MNXM4217 in the cytosol_14. MNXR135916_c14, encoded by HLV39_RS03995.
- MNXM1 + MNXM738702 + MNXM5960 -> MNXM5 + MNXM1469 in the cytosol_14. MNXR135780_c14, no gene assigned.
- MNXM1469 + MNXM91053 -> MNXM740696 + MNXM90512 in the cytosol_14. MNXR135725_c14, encoded by (HLV39_RS02435 or HLV39_RS10650) and (HLV39_RS02440 or HLV39_RS02440) and (HLV39_RS02445 or HLV39_RS10685) and (HLV39_RS02480 or HLV39_RS09390).
- H2O + MNXM90512 -> MNXM1 + MNXM9 + MNXM4940 in the cytosol_14. MNXR102349_c14, no gene assigned.
- MNXM1 + MNXM738702 + MNXM728711 -> MNXM5 + MNXM728537 in the cytosol_14. MNXR135782_c14, encoded by HLV39_RS04510.
- MNXM5 + MNXM740317 -> MNXM1 + MNXM738702 + MNXM3672 in the cytosol_14. MNXR111662_c14, encoded by HLV39_RS05730 or HLV39_RS11975.
- MNXM1 + MNXM738702 + MNXM5961 -> MNXM5 + MNXM162372 in the cytosol_14. MNXR135784_c14, encoded by HLV39_RS04510.
- MNXM162372 + MNXM91047 -> MNXM740696 + MNXM90510 in the cytosol_14. MNXR135727_c14, encoded by HLV39_RS02500.
- H2O + MNXM90510 -> MNXM1 + MNXM9 + MNXM3774 in the cytosol_14. MNXR102353_c14, encoded by HLV39_RS03995.
- MNXM1 + MNXM738702 + MNXM5958 -> MNXM5 + MNXM728703 in the cytosol_14. MNXR135788_c14, encoded by HLV39_RS04510.
- MNXM5 + MNXM6555 -> MNXM1 + MNXM738702 + MNXM5387 in the cytosol_14. MNXR111663_c14, encoded by HLV39_RS08605.
- MNXM1 + MNXM66 + MNXM1469 -> MNXM740696 + MNXM91053 in the cytosol_14. MNXR135826_c14, encoded by HLV39_RS08945.
- MNXM1 + MNXM66 + MNXM728537 -> MNXM740696 + MNXM732966 in the cytosol_14. MNXR135827_c14, encoded by HLV39_RS01900.
- MNXM728537 + MNXM732966 -> MNXM740696 + MNXM731669 in the cytosol_14. MNXR135726_c14, encoded by HLV39_RS10730.
- H2O + MNXM731669 -> MNXM1 + MNXM9 + MNXM3132 in the cytosol_14. MNXR135914_c14, encoded by HLV39_RS03995.
- MNXM1 + MNXM66 + MNXM162372 -> MNXM740696 + MNXM91047 in the cytosol_14. MNXR135828_c14, encoded by (HLV39_RS04235 or HLV39_RS09980 or HLV39_RS10095 or HLV39_RS11610) and HLV39_RS06570 and HLV39_RS08905 and (HLV39_RS08245 or HLV39_RS13165) and HLV39_RS08885.
- MNXM1 + MNXM66 + MNXM728703 -> MNXM740696 + MNXM732146 in the cytosol_14. MNXR135830_c14, encoded by (HLV39_RS04235 or HLV39_RS09980 or HLV39_RS10095 or HLV39_RS11610) and HLV39_RS06570 and HLV39_RS08905 and (HLV39_RS08245 or HLV39_RS13165) and HLV39_RS08885.
- MNXM1 + MNXM1104266 + MNXM731940 -> MNXM727276 + MNXM13 + MNXM727386 in the cytosol_14. MNXR145330_c14, encoded by HLV39_RS13600.
- MNXM727276 + MNXM8 + MNXM732866 -> MNXM10 + MNXM13 + MNXM1104531 in the cytosol_14. MNXR188587_c14, encoded by HLV39_RS15205.
- MNXM1 + MNXM10 + MNXM731831 -> MNXM8 + MNXM5319 in the cytosol_14. MNXR145759_c14, encoded by HLV39_RS00420 or HLV39_RS00495 or HLV39_RS05430 or HLV39_RS08530 or HLV39_RS12500 or HLV39_RS13475 or HLV39_RS13930.
- MNXM8 + MNXM222 -> MNXM1 + MNXM10 + MNXM69 in the cytosol_14. MNXR100331_c14, encoded by HLV39_RS09970.
- MNXM1 + MNXM10 + MNXM2968 -> MNXM8 + MNXM10616 in the cytosol_14. MNXR111836_c14, encoded by HLV39_RS11630.
- MNXM8 + MNXM10616 -> MNXM1 + MNXM10 + MNXM2968 in the cytosol_14. MNXR111836_c14_r, encoded by HLV39_RS08355 or HLV39_RS10805.
- MNXM1 + MNXM10 + MNXM738430 -> H2O + MNXM8 + MNXM739756 in the cytosol_14. MNXR145748_c14, encoded by HLV39_RS03375 or HLV39_RS12700.
- MNXM8 + MNXM1108092 -> MNXM1 + MNXM10 + MNXM75 in the cytosol_14. MNXR95725_c14, encoded by HLV39_RS00040.
- 2 MNXM1 + 2 MNXM10 + MNXM617 -> 2 MNXM8 + MNXM1103936 in the cytosol_14. MNXR104809_c14, encoded by HLV39_RS09960.
- MNXM8 + MNXM29 + MNXM1103936 -> MNXM10 + MNXM13 + MNXM729302 + MNXM1102150 in the cytosol_14. MNXR188141_c14, encoded by HLV39_RS04510.
- MNXM1 + MNXM10 + MNXM10331 -> MNXM8 + MNXM14287 in the cytosol_14. MNXR112661_c14, encoded by HLV39_RS14405.
- MNXM8 + MNXM725944 -> MNXM10 + MNXM13 + MNXM159 in the cytosol_14. MNXR106779_c14, encoded by HLV39_RS13930.
- MNXM1 + MNXM10 + MNXM745 -> H2O + MNXM8 + MNXM444 in the cytosol_14. MNXR177561_c14, encoded by HLV39_RS00420 or HLV39_RS00495 or HLV39_RS01365 or HLV39_RS05430 or HLV39_RS06605 or HLV39_RS08530 or HLV39_RS12500 or HLV39_RS13475 or HLV39_RS13930 or HLV39_RS14040.
- MNXM8 + MNXM89612 -> MNXM1 + MNXM10 + MNXM435 in the cytosol_14. MNXR95709_c14, encoded by HLV39_RS00940.
- MNXM1 + MNXM10 + MNXM17203 -> MNXM8 + MNXM8527 in the cytosol_14. MNXR182037_c14, encoded by HLV39_RS12615.
- MNXM1102072 + MNXM8527 -> MNXM1 + MNXM1102167 + MNXM7517 in the cytosol_14. MNXR122713_c14, encoded by HLV39_RS12010.
- MNXM1 + MNXM738702 + MNXM232 -> MNXM5 + MNXM191 in the cytosol_14. MNXR101891_c14, no gene assigned.
- MNXM5 + MNXM9503 -> MNXM1 + MNXM738702 + MNXM6560 in the cytosol_14. MNXR111664_c14, encoded by HLV39_RS08605.
- MNXM1 + MNXM738702 + MNXM2178 -> MNXM5 + MNXM558 in the cytosol_14. MNXR101893_c14, no gene assigned.
- MNXM5 + H2O + MNXM518 -> 2 MNXM1 + MNXM738702 + MNXM383 in the cytosol_14. MNXR95746_c14, encoded by HLV39_RS04510.
- 2 MNXM1 + MNXM92575 -> MNXM13 + MNXM162980 in the cytosol_14. MNXR135980_c14, encoded by HLV39_RS07800.
- 2 MNXM1 + MNXM92581 -> MNXM13 + MNXM162700 in the cytosol_14. MNXR135981_c14, encoded by (HLV39_RS04195 or HLV39_RS04190 or HLV39_RS08760) and HLV39_RS13695.
- 2 MNXM1 + MNXM92580 -> MNXM13 + MNXM146608 in the cytosol_14. MNXR135982_c14, encoded by HLV39_RS04510.
- 2 MNXM1 + MNXM734049 -> MNXM13 + MNXM32178 in the cytosol_14. MNXR146145_c14, encoded by HLV39_RS04510.
- 2 MNXM1 + MNXM92576 -> MNXM13 + MNXM1945 in the cytosol_14. MNXR135983_c14, encoded by HLV39_RS04510.
- 2 MNXM1 + MNXM740002 -> MNXM13 + MNXM733923 in the cytosol_14. MNXR146147_c14, encoded by HLV39_RS04510.
- 2 MNXM1 + MNXM92578 -> MNXM13 + MNXM162770 in the cytosol_14. MNXR135984_c14, encoded by HLV39_RS04510.
- 2 MNXM1102072 + MNXM162770 -> 3 MNXM1 + 2 MNXM1102167 + MNXM736949 in the cytosol_14. MNXR135742_c14, encoded by HLV39_RS04740 or HLV39_RS14140.
- MNXM1 + MNXM735438 + MNXM1104352 -> MNXM732620 + MNXM1104783 in the cytosol_14. MNXR152841_c14, encoded by HLV39_RS10630 or HLV39_RS12730.
- MNXM738702 + MNXM1104783 -> MNXM5 + MNXM1104352 in the cytosol_14. MNXR190960_c14, encoded by (HLV39_RS04235 or HLV39_RS09980 or HLV39_RS10095 or HLV39_RS11610) and HLV39_RS10290.
- H2O + MNXM1104352 -> MNXM1 + MNXM727276 + MNXM236 in the cytosol_14. MNXR190988_c14, encoded by HLV39_RS14360.
- MNXM1 + 2 H2O + MNXM5613 -> MNXM729302 + MNXM1105732 in the cytosol_14. MNXR145814_c14, encoded by HLV39_RS00420 or HLV39_RS00495 or HLV39_RS05430 or HLV39_RS08530 or HLV39_RS12500 or HLV39_RS13475 or HLV39_RS13930.
- MNXM3 + MNXM1105732 + MNXM89576 -> MNXM1 + MNXM11 + MNXM728294 + MNXM741305 in the cytosol_14. MNXR147981_c14, encoded by HLV39_RS05045.
- 2 MNXM1 + MNXM11 + MNXM728294 + MNXM732984 -> MNXM3 + MNXM114 + MNXM90667 in the cytosol_14. MNXR146137_c14_r, encoded by HLV39_RS04745.
- MNXM3 + MNXM729613 -> MNXM1 + MNXM40333 + MNXM1104787 in the cytosol_14. MNXR145338_c14, encoded by (HLV39_RS04230 or HLV39_RS05650 or HLV39_RS10110 or HLV39_RS09930 or HLV39_RS09985 or HLV39_RS10090 or HLV39_RS10300 or HLV39_RS11605 or HLV39_RS12770 or HLV39_RS12785) and HLV39_RS09560.
- MNXM1104787 -> MNXM77 + MNXM435 in the cytosol_14. MNXR191073_c14, encoded by HLV39_RS06565.
- H2O + MNXM8 + MNXM435 -> 2 MNXM1 + MNXM10 + MNXM732052 in the cytosol_14. MNXR100310_c14, encoded by HLV39_RS01040 or HLV39_RS13785.
- MNXM1 + MNXM10 + MNXM727389 -> MNXM8 + MNXM7517 in the cytosol_14. MNXR182050_c14, encoded by HLV39_RS00710 or HLV39_RS02500 or HLV39_RS10805.
- MNXM737340 + MNXM7517 -> MNXM25 + MNXM727389 in the cytosol_14. MNXR153602_c14, encoded by HLV39_RS14850.
- MNXM123 + MNXM25 -> MNXM124865 + MNXM820 in the cytosol_14. MNXR104382_c14_r, encoded by (HLV39_RS04235 or HLV39_RS09980 or HLV39_RS10095 or HLV39_RS11610) and HLV39_RS10280.
- MNXM652 + MNXM820 -> MNXM1 + MNXM738804 + MNXM25 in the cytosol_14. MNXR104383_c14, encoded by (HLV39_RS12915 or HLV39_RS12925) and HLV39_RS12920.
- MNXM1 + MNXM91692 -> MNXM13 + MNXM91271 in the cytosol_14. MNXR136189_c14, encoded by HLV39_RS12615.
- MNXM1 + MNXM1104283 + MNXM734522 -> MNXM727276 + MNXM737416 in the cytosol_14. MNXR151276_c14, encoded by HLV39_RS07125.
- MNXM3 + MNXM727276 + MNXM1107192 -> MNXM40333 + MNXM9 + MNXM730062 in the cytosol_14. MNXR106887_c14, encoded by HLV39_RS00420 or HLV39_RS00495 or HLV39_RS01365 or HLV39_RS05430 or HLV39_RS08530 or HLV39_RS12500 or HLV39_RS13475 or HLV39_RS13930 or HLV39_RS14040.
- MNXM40333 + MNXM729018 -> MNXM3 + MNXM735704 in the cytosol_14. MNXR146894_c14_r, encoded by HLV39_RS02765 or HLV39_RS09780.
- MNXM3 + MNXM735047 -> MNXM40333 + MNXM286 in the cytosol_14. MNXR101940_c14, encoded by HLV39_RS01900.
- MNXM8 + MNXM286 -> MNXM1 + MNXM5 + MNXM735047 in the cytosol_14. MNXR101884_c14, encoded by HLV39_RS13810.
- MNXM1 + MNXM1104352 + MNXM734212 -> MNXM727276 + MNXM737491 in the cytosol_14. MNXR136209_c14, no gene assigned.
- MNXM3 + MNXM727276 + MNXM729595 -> MNXM1 + MNXM11 + MNXM728294 + MNXM1103802 in the cytosol_14. MNXR190484_c14, encoded by HLV39_RS09850.
- MNXM727276 + MNXM1103802 -> 2 MNXM1104266 in the cytosol_14. MNXR190494_c14_r, encoded by HLV39_RS04345.
- MNXM1104266 + MNXM738259 -> MNXM1106093 + MNXM96075 in the cytosol_14. MNXR152741_c14, encoded by HLV39_RS08730.
- MNXM3 + MNXM60 + MNXM96075 -> MNXM1 + MNXM40333 + MNXM9 + MNXM738259 in the cytosol_14. MNXR153113_c14, encoded by HLV39_RS07980.
- MNXM1 + MNXM1106786 -> MNXM13 + MNXM6673 in the cytosol_14. MNXR192681_c14, encoded by HLV39_RS02910.
- MNXM1 + H2O + MNXM1099 -> MNXM729302 + MNXM1178 in the cytosol_14. MNXR112805_c14, encoded by HLV39_RS09500 or HLV39_RS10345 or HLV39_RS11795 or HLV39_RS11785 or HLV39_RS13455.
- MNXM1 + MNXM91071 -> MNXM13 + MNXM6748 in the cytosol_14. MNXR100560_c14, encoded by HLV39_RS00095 or HLV39_RS00115 or HLV39_RS05265 or HLV39_RS06110 or HLV39_RS10345.
- MNXM1 + MNXM738702 + MNXM727389 -> MNXM5 + MNXM7517 in the cytosol_14. MNXR145766_c14, no gene assigned.
- MNXM5 + H2O + MNXM2968 -> 2 MNXM1 + MNXM738702 + MNXM5656 in the cytosol_14. MNXR111838_c14, encoded by HLV39_RS05395.
- MNXM1 + H2O + MNXM1104781 -> MNXM1105905 in the cytosol_14. MNXR189353_c14, no gene assigned.
- H2O + MNXM1105905 -> 2 MNXM1 + MNXM727276 + MNXM1105919 in the cytosol_14. MNXR148109_c14, encoded by HLV39_RS07035.
- MNXM1 + MNXM738702 + MNXM735438 + MNXM828 -> MNXM5 + H2O + MNXM961 in the cytosol_14. MNXR108259_c14, encoded by HLV39_RS01045.
- MNXM5 + MNXM738759 -> MNXM1 + MNXM738702 + MNXM2593 in the cytosol_14. MNXR112467_c14, encoded by HLV39_RS00760.
- MNXM1 + H2O + MNXM734337 -> MNXM741173 + MNXM726749 in the cytosol_14. MNXR148456_c14, encoded by HLV39_RS06285.
- H2O + MNXM726749 -> MNXM1 + MNXM29 + MNXM726965 in the cytosol_14. MNXR149049_c14, encoded by HLV39_RS10470.
- 2 MNXM1 + 2 MNXM735438 + MNXM735625 -> 2 MNXM13 + 2 MNXM732620 + MNXM351 in the cytosol_14. MNXR96883_c14, encoded by HLV39_RS12580.
- MNXM732620 + 2 MNXM490899 -> 2 H2O + MNXM729383 in the cytosol_14. MNXR100446_c14, encoded by HLV39_RS04345.
- MNXM729383 + MNXM727871 -> 2 MNXM490899 + MNXM1108062 in the cytosol_14. MNXR191861_c14, encoded by HLV39_RS07490.
- H2O + MNXM490899 -> MNXM741173 + MNXM683 in the cytosol_14. MNXR100136_c14, encoded by HLV39_RS10635.
- H2O + MNXM683 -> MNXM29 + MNXM738068 in the cytosol_14. MNXR95828_c14, encoded by HLV39_RS05655 or HLV39_RS13115.
- H2O + MNXM29 + MNXM1102150 -> MNXM737787 + MNXM1103936 in the cytosol_14. MNXR188117_c14, encoded by HLV39_RS03115 or HLV39_RS08745 or HLV39_RS13335.
- MNXM737787 + MNXM1103936 -> H2O + MNXM29 + MNXM1102150 in the cytosol_14. MNXR188117_c14_r, encoded by HLV39_RS08200.
- H2O + MNXM1102150 + MNXM732866 -> MNXM1103936 + MNXM959 in the cytosol_14. MNXR188445_c14, encoded by HLV39_RS01865 or HLV39_RS03115 or HLV39_RS08745 or HLV39_RS13335.
- MNXM1103936 + MNXM959 -> H2O + MNXM1102150 + MNXM732866 in the cytosol_14. MNXR188445_c14_r, encoded by HLV39_RS15690.
- MNXM1102150 + MNXM234 -> MNXM281 + MNXM257 in the cytosol_14. MNXR188916_c14, encoded by HLV39_RS03570.
- H2O + MNXM257 -> MNXM9 + MNXM420 in the cytosol_14. MNXR102035_c14, encoded by HLV39_RS00065 and HLV39_RS06575 and HLV39_RS06570.
- MNXM1 + MNXM9 + MNXM465 -> MNXM138 + MNXM1108206 in the cytosol_14. MNXR192558_c14_r, no gene assigned.
- MNXM735438 + MNXM1108206 -> MNXM1 + MNXM732620 + MNXM599 in the cytosol_14. MNXR96094_c14, encoded by HLV39_RS07315 and HLV39_RS07320 and HLV39_RS08465.
- 2 MNXM1 + 2 MNXM738702 + MNXM617 -> 2 MNXM5 + MNXM1103936 in the cytosol_14. MNXR188902_c14, encoded by HLV39_RS00710 or HLV39_RS00770 or HLV39_RS02500 or HLV39_RS08020 or HLV39_RS10805 or HLV39_RS12730.
- MNXM1 + MNXM1103936 + MNXM1094915 -> MNXM1102376 + MNXM1104522 in the cytosol_14. MNXR165700_c14_r, encoded by HLV39_RS00420 or HLV39_RS00495 or HLV39_RS01365 or HLV39_RS05430 or HLV39_RS06605 or HLV39_RS08530 or HLV39_RS12500 or HLV39_RS13475 or HLV39_RS13930 or HLV39_RS14040.
- MNXM1 + MNXM1102376 -> H2O + MNXM511 in the cytosol_14. MNXR188454_c14_r, encoded by HLV39_RS15690.
- MNXM738702 + MNXM511 -> MNXM5 + MNXM1102150 in the cytosol_14. MNXR188456_c14_r, encoded by HLV39_RS10640 and HLV39_RS13575.
- MNXM5 + MNXM162 -> MNXM738702 + MNXM13 + MNXM20 in the cytosol_14. MNXR191122_c14, encoded by HLV39_RS08565.
- MNXM20 + MNXM76 -> MNXM741173 + MNXM153 in the cytosol_14. MNXR105000_c14, encoded by HLV39_RS01865 or HLV39_RS03115 or HLV39_RS08745 or HLV39_RS13335.
- MNXM741173 + MNXM153 -> MNXM20 + MNXM76 in the cytosol_14. MNXR105000_c14_r, encoded by (HLV39_RS04230 or HLV39_RS05650 or HLV39_RS10110 or HLV39_RS09930 or HLV39_RS09985 or HLV39_RS10090 or HLV39_RS10300 or HLV39_RS11605 or HLV39_RS12770 or HLV39_RS12785) and HLV39_RS09560.
- MNXM20 + MNXM738068 -> MNXM741173 + MNXM1214 in the cytosol_14. MNXR153293_c14, encoded by HLV39_RS04835 or HLV39_RS07330.
- MNXM741173 + MNXM1214 -> MNXM20 + MNXM738068 in the cytosol_14. MNXR153293_c14_r, encoded by HLV39_RS04640.
- MNXM20 + MNXM118 -> MNXM741173 + MNXM422 in the cytosol_14. MNXR103337_c14, encoded by HLV39_RS05025.
- H2O + MNXM8 + MNXM422 -> 2 MNXM1 + MNXM10 + MNXM192 in the cytosol_14. MNXR95191_c14, encoded by (HLV39_RS00885 and (HLV39_RS00625 or HLV39_RS00220 or HLV39_RS00340 or HLV39_RS00420 or HLV39_RS00495 or HLV39_RS01365 or HLV39_RS01460 or HLV39_RS04230 or HLV39_RS03115 or HLV39_RS04350 or HLV39_RS05045 or HLV39_RS05650 or HLV39_RS05430 or HLV39_RS06440 or HLV39_RS06605 or HLV39_RS08530 or HLV39_RS08920 or HLV39_RS08745 or HLV39_RS09070 or HLV39_RS10125 or HLV39_RS10110 or HLV39_RS09985 or HLV39_RS09990 or HLV39_RS10300 or HLV39_RS11605 or HLV39_RS12125 or HLV39_RS12785 or HLV39_RS12500 or HLV39_RS14070 or HLV39_RS13335 or HLV39_RS13475 or HLV39_RS13930 or HLV39_RS13935 or HLV39_RS13470 or HLV39_RS14310 or HLV39_RS15500 or HLV39_RS15580) and HLV39_RS04195 and (HLV39_RS03045 or HLV39_RS05950 or HLV39_RS08645 or HLV39_RS13180) and HLV39_RS05965 and HLV39_RS05580) or HLV39_RS08960.
- MNXM1 + MNXM10 + MNXM172 -> MNXM8 + MNXM728793 in the cytosol_14. MNXR145013_c14, encoded by HLV39_RS02435 and (HLV39_RS02445 or HLV39_RS10685) and HLV39_RS10650.
- MNXM3 + MNXM727276 + MNXM728793 -> MNXM1 + MNXM11 + MNXM728294 + MNXM2334 in the cytosol_14. MNXR112714_c14, encoded by HLV39_RS15595.
- 2 MNXM1 + MNXM11 + MNXM728294 + MNXM741353 -> MNXM3 + MNXM737787 + MNXM91028 in the cytosol_14. MNXR146418_c14_r, encoded by HLV39_RS07730.
- MNXM3 + MNXM742 -> MNXM40333 + MNXM138 in the cytosol_14. MNXR106966_c14, encoded by HLV39_RS07990.
- MNXM40333 + MNXM1103718 -> MNXM3 + MNXM1102191 in the cytosol_14. MNXR188503_c14_r, encoded by HLV39_RS15520.
- MNXM1102191 + MNXM741334 -> H2O + MNXM411 + MNXM729079 in the cytosol_14. MNXR146329_c14, encoded by HLV39_RS01865 or HLV39_RS03115 or HLV39_RS08745 or HLV39_RS13335.
- MNXM3 + MNXM411 -> MNXM40333 + MNXM360 in the cytosol_14. MNXR101939_c14, encoded by HLV39_RS04170 and HLV39_RS04165.
- 2 H2O + MNXM360 -> MNXM1 + MNXM11 + MNXM729302 + MNXM234 in the cytosol_14. MNXR110979_c14, encoded by HLV39_RS05265 or HLV39_RS06110.
- 2 MNXM1 + MNXM11 + MNXM728294 + MNXM741236 -> MNXM3 + MNXM142 + MNXM90883 in the cytosol_14. MNXR146548_c14_r, encoded by HLV39_RS02210 and HLV39_RS02215.
- MNXM3 + MNXM142 + MNXM90883 -> 2 MNXM1 + MNXM11 + MNXM728294 + MNXM741236 in the cytosol_14. MNXR146548_c14, encoded by HLV39_RS06565.
- MNXM1 + MNXM11 + MNXM728294 + MNXM741267 -> MNXM3 + MNXM199 + MNXM90885 in the cytosol_14. MNXR146738_c14_r, encoded by HLV39_RS05730 or HLV39_RS11975.
- MNXM20 + MNXM199 -> MNXM741173 + MNXM732866 in the cytosol_14. MNXR96230_c14, encoded by HLV39_RS04170 and HLV39_RS04165.
- MNXM736417 + MNXM732866 -> MNXM959 in the cytosol_14. MNXR94792_c14, encoded by HLV39_RS07050.
- MNXM741173 + MNXM732866 -> MNXM20 + MNXM199 in the cytosol_14. MNXR96230_c14_r, encoded by HLV39_RS10645.
- MNXM3 + MNXM199 + MNXM90885 -> MNXM1 + MNXM11 + MNXM728294 + MNXM741267 in the cytosol_14. MNXR146738_c14, encoded by HLV39_RS04780.
- MNXM1 + MNXM11 + MNXM92324 -> MNXM1103553 + MNXM92760 in the cytosol_14. MNXR108458_c14_r, encoded by HLV39_RS04780.
- H2O + MNXM1103553 -> 2 MNXM1 + MNXM11 + MNXM1101285 in the cytosol_14. MNXR188543_c14, encoded by HLV39_RS02730.
- MNXM1 + MNXM11 + MNXM728294 + MNXM730168 -> MNXM3 + MNXM1108206 + MNXM90752 in the cytosol_14. MNXR153042_c14_r, encoded by (HLV39_RS04235 or HLV39_RS09980 or HLV39_RS10095 or HLV39_RS11610) and HLV39_RS10290.
- MNXM1108206 -> MNXM729302 + MNXM737340 in the cytosol_14. MNXR96099_c14, no gene assigned.
- H2O + MNXM737340 -> MNXM1107192 in the cytosol_14. MNXR99705_c14_r, encoded by HLV39_RS05025.
- MNXM735438 + MNXM1107192 -> MNXM732620 + MNXM46 in the cytosol_14. MNXR101715_c14, encoded by HLV39_RS01040 or HLV39_RS13785.
- MNXM1 + MNXM10 + MNXM46 -> MNXM8 + MNXM1107192 in the cytosol_14. MNXR101439_c14_r, encoded by HLV39_RS00760.
- MNXM1107192 -> H2O + MNXM737340 in the cytosol_14. MNXR99705_c14, encoded by HLV39_RS13020.
- MNXM728294 + MNXM737340 -> MNXM1103622 in the cytosol_14. MNXR190613_c14_r, encoded by HLV39_RS08455.
- MNXM1103622 -> MNXM728294 + MNXM737340 in the cytosol_14. MNXR190613_c14, no gene assigned.
- H2O + MNXM728294 -> MNXM9 + MNXM1105760 in the cytosol_14. MNXR188533_c14, encoded by (HLV39_RS04835 or HLV39_RS07330) and (HLV39_RS14315 or HLV39_RS15825).
- MNXM1105760 + MNXM123 -> H2O + MNXM1102167 in the cytosol_14. MNXR190611_c14_r, encoded by HLV39_RS07990.
- MNXM1105760 + MNXM733066 -> H2O + MNXM1104119 in the cytosol_14. MNXR188834_c14_r, encoded by HLV39_RS04765.
- H2O + MNXM1104119 -> MNXM1105760 + MNXM733066 in the cytosol_14. MNXR188834_c14, encoded by HLV39_RS00420 or HLV39_RS00495 or HLV39_RS01365 or HLV39_RS05430 or HLV39_RS06605 or HLV39_RS08530 or HLV39_RS12500 or HLV39_RS13475 or HLV39_RS13930 or HLV39_RS14040.
- MNXM733156 + MNXM733066 -> MNXM1103841 + MNXM1676 in the cytosol_14. MNXR112794_c14, encoded by HLV39_RS05110.
- MNXM1103841 + MNXM1676 -> MNXM733156 + MNXM733066 in the cytosol_14. MNXR112794_c14_r, no gene assigned.
- MNXM123 + MNXM733156 -> MNXM738804 + MNXM1103841 in the cytosol_14. MNXR145603_c14, encoded by HLV39_RS08480.
- MNXM3 + MNXM738804 + MNXM90882 -> MNXM1 + MNXM11 + MNXM728294 + MNXM741324 in the cytosol_14. MNXR145600_c14, no gene assigned.
- MNXM1 + MNXM11 + MNXM728294 + MNXM741246 -> MNXM3 + MNXM1106164 + MNXM90881 in the cytosol_14. MNXR145486_c14_r, encoded by HLV39_RS01900.
- MNXM3 + MNXM1106164 + MNXM90881 -> MNXM1 + MNXM11 + MNXM728294 + MNXM741246 in the cytosol_14. MNXR145486_c14, no gene assigned.
- MNXM1 + MNXM11 + MNXM728294 + MNXM18743 -> MNXM3 + MNXM727276 + MNXM8601 in the cytosol_14. MNXR136150_c14_r, encoded by HLV39_RS03995.
- MNXM3 + MNXM727276 + MNXM217 -> MNXM1 + MNXM11 + MNXM728294 + MNXM1104318 in the cytosol_14. MNXR190182_c14, encoded by HLV39_RS01230.
- MNXM1 + MNXM1104266 + MNXM1104318 -> MNXM727276 + MNXM735308 in the cytosol_14. MNXR109642_c14_r, encoded by HLV39_RS00890.
- MNXM3 + MNXM727276 + MNXM737266 -> 2 MNXM1 + MNXM11 + MNXM728294 + MNXM1104563 in the cytosol_14. MNXR145883_c14, encoded by HLV39_RS05435.
- MNXM1 + MNXM11 + MNXM728294 + MNXM16086 -> MNXM3 + MNXM727276 + MNXM8600 in the cytosol_14. MNXR136151_c14_r, encoded by HLV39_RS03995.
- MNXM3 + MNXM727604 -> MNXM40333 + MNXM1108073 in the cytosol_14. MNXR191159_c14, encoded by HLV39_RS13470.
- MNXM1 + MNXM10 + MNXM1108073 -> MNXM9 + MNXM8 + MNXM739946 in the cytosol_14. MNXR191943_c14_r, encoded by HLV39_RS12580.
- MNXM739946 -> MNXM77 in the cytosol_14. MNXR146574_c14, encoded by HLV39_RS07485.
- MNXM599 + MNXM77 -> MNXM9 + 2 H2O + MNXM555 in the cytosol_14. MNXR103400_c14, encoded by HLV39_RS07775.
- MNXM1 + MNXM9 + MNXM732471 -> MNXM138 + MNXM741175 in the cytosol_14. MNXR102137_c14_r, no gene assigned.
- MNXM26 + MNXM741175 -> H2O + MNXM817 in the cytosol_14. MNXR95377_c14_r, encoded by HLV39_RS08395.
- H2O + MNXM817 -> MNXM26 + MNXM741175 in the cytosol_14. MNXR95377_c14, encoded by HLV39_RS00420 or HLV39_RS01365 or HLV39_RS08530 or HLV39_RS12500 or HLV39_RS13475 or HLV39_RS13930.
- MNXM1 + MNXM26 + MNXM732926 -> MNXM1094289 + MNXM418 in the cytosol_14. MNXR152866_c14_r, encoded by HLV39_RS04185.
- MNXM1094289 + MNXM418 -> MNXM1 + MNXM26 + MNXM732926 in the cytosol_14. MNXR152866_c14, encoded by HLV39_RS08065.
- MNXM1 + MNXM738702 + MNXM1103776 -> MNXM5 + MNXM162724 in the cytosol_14. MNXR188802_c14, encoded by HLV39_RS03570.
- MNXM5 + MNXM162724 -> MNXM1 + MNXM738702 + MNXM1103776 in the cytosol_14. MNXR188802_c14_r, encoded by HLV39_RS01350 or HLV39_RS00345.
- MNXM727276 + MNXM1103776 -> MNXM1104266 + MNXM1104435 in the cytosol_14. MNXR190503_c14_r, encoded by HLV39_RS01830 or HLV39_RS07530.
- MNXM1104266 + MNXM738499 -> MNXM727276 + MNXM731117 in the cytosol_14. MNXR111474_c14, encoded by HLV39_RS13935.
- MNXM3 + MNXM727276 + MNXM4290 -> MNXM11 + MNXM728294 + MNXM2321 in the cytosol_14. MNXR107869_c14, encoded by HLV39_RS01040 or HLV39_RS13785.
- MNXM1 + MNXM11 + MNXM728294 + MNXM18744 -> MNXM3 + MNXM727276 + MNXM8602 in the cytosol_14. MNXR136152_c14_r, encoded by HLV39_RS03995.
- MNXM3 + MNXM731281 -> MNXM1 + MNXM40333 + MNXM186 in the cytosol_14. MNXR146759_c14, encoded by HLV39_RS06575 and HLV39_RS06570.
- MNXM186 + MNXM258 -> MNXM1107898 + MNXM739946 in the cytosol_14. MNXR106812_c14_r, encoded by (HLV39_RS04230 or HLV39_RS05650 or HLV39_RS10110 or HLV39_RS09930 or HLV39_RS09985 or HLV39_RS10090 or HLV39_RS10300 or HLV39_RS11605 or HLV39_RS12770 or HLV39_RS12785) and HLV39_RS09560.
- MNXM77 + MNXM739946 -> MNXM1106095 in the cytosol_14. MNXR153519_c14_r, encoded by HLV39_RS01900.
- MNXM1106095 -> MNXM77 + MNXM739946 in the cytosol_14. MNXR153519_c14, encoded by HLV39_RS08030.
- MNXM735090 + MNXM739946 -> MNXM730763 in the cytosol_14. MNXR151536_c14_r, encoded by HLV39_RS01865 or HLV39_RS04755 or HLV39_RS04710 or HLV39_RS06440 or HLV39_RS08235.
- MNXM737787 + MNXM730763 -> H2O + MNXM741553 + MNXM739946 in the cytosol_14. MNXR146414_c14, encoded by HLV39_RS14470.
- MNXM739946 + MNXM1108350 -> MNXM256 + MNXM186 in the cytosol_14. MNXR110598_c14_r, encoded by HLV39_RS10730.
- MNXM186 -> MNXM145 in the cytosol_14. MNXR104083_c14_r, encoded by HLV39_RS06440.
- MNXM145 -> MNXM186 in the cytosol_14. MNXR104083_c14, encoded by HLV39_RS03095.
- MNXM145 -> MNXM1 + MNXM39 + MNXM1102295 in the cytosol_14. MNXR190887_c14, encoded by HLV39_RS05265 or HLV39_RS06110.
- MNXM1102295 + MNXM737103 -> MNXM1 + MNXM9 + 2 H2O + MNXM1107755 in the cytosol_14. MNXR190029_c14, encoded by HLV39_RS05110.
- MNXM1 + MNXM9 + 2 H2O + MNXM1107755 -> MNXM1102295 + MNXM737103 in the cytosol_14. MNXR190029_c14_r, encoded by HLV39_RS11630.
- 12 MNXM1 + 8 MNXM738702 + 4 MNXM731940 + MNXM8756 -> 8 MNXM5 + 4 H2O + 4 MNXM13 + 4 MNXM740696 + MNXM8748 in the cytosol_14. MNXR137622_c14, encoded by HLV39_RS11395.
- MNXM5 + MNXM3963 -> MNXM738702 + MNXM13 + MNXM20 in the cytosol_14. MNXR173084_c14, encoded by HLV39_RS11155.
- MNXM20 + MNXM268 -> MNXM741173 + MNXM263 in the cytosol_14. MNXR95160_c14, encoded by HLV39_RS14060.
- MNXM741173 + MNXM263 -> MNXM20 + MNXM268 in the cytosol_14. MNXR95160_c14_r, encoded by HLV39_RS00420 or HLV39_RS00495 or HLV39_RS01365 or HLV39_RS05430 or HLV39_RS06605 or HLV39_RS08530 or HLV39_RS12500 or HLV39_RS13475 or HLV39_RS13930.
- MNXM20 + MNXM279 -> MNXM741173 + MNXM1887 in the cytosol_14. MNXR107300_c14, encoded by HLV39_RS05110.
- MNXM741173 + MNXM1887 -> MNXM20 + MNXM279 in the cytosol_14. MNXR107300_c14_r, encoded by HLV39_RS05655 or HLV39_RS13115.
- MNXM20 + MNXM728337 -> MNXM741173 + MNXM1103447 in the cytosol_14. MNXR190730_c14, encoded by HLV39_RS15690.
- MNXM741173 + MNXM1103447 -> MNXM20 + MNXM728337 in the cytosol_14. MNXR190730_c14_r, encoded by HLV39_RS09960.
- MNXM20 + MNXM792 -> MNXM741173 + MNXM1410 in the cytosol_14. MNXR95904_c14, encoded by HLV39_RS05035.
- H2O + MNXM8 + MNXM1410 -> 2 MNXM1 + MNXM10 + MNXM1021 in the cytosol_14. MNXR102248_c14, encoded by HLV39_RS15690.
- 2 MNXM1 + MNXM10 + MNXM1021 -> H2O + MNXM8 + MNXM1410 in the cytosol_14. MNXR102248_c14_r, encoded by HLV39_RS00420 or HLV39_RS00495 or HLV39_RS01365 or HLV39_RS05430 or HLV39_RS06605 or HLV39_RS08530 or HLV39_RS12500 or HLV39_RS13475 or HLV39_RS13930 or HLV39_RS14040.
- MNXM741173 + MNXM1410 -> MNXM20 + MNXM792 in the cytosol_14. MNXR95904_c14_r, encoded by HLV39_RS04170 and HLV39_RS04165.
- MNXM20 + MNXM817 -> MNXM741173 + MNXM1062 in the cytosol_14. MNXR95388_c14, no gene assigned.
- MNXM741173 + MNXM1062 -> MNXM20 + MNXM817 in the cytosol_14. MNXR95388_c14_r, encoded by HLV39_RS04170 and HLV39_RS04165.
- MNXM735438 + MNXM20 + MNXM738927 -> MNXM13 + MNXM25 + MNXM1105737 in the cytosol_14. MNXR153089_c14, encoded by HLV39_RS14470.
- MNXM1105737 -> MNXM14541 in the cytosol_14. MNXR135165_c14_r, encoded by HLV39_RS07275 and HLV39_RS14155.
- MNXM14541 -> MNXM1105737 in the cytosol_14. MNXR135165_c14, encoded by HLV39_RS08465.
- MNXM69 + MNXM25 -> MNXM162 in the cytosol_14. MNXR191124_c14_r, encoded by HLV39_RS03115.
- MNXM162 -> MNXM69 + MNXM25 in the cytosol_14. MNXR191124_c14, encoded by HLV39_RS01460 or HLV39_RS08920 or HLV39_RS07790 or HLV39_RS08565.
- MNXM69 + MNXM25 -> MNXM3963 in the cytosol_14. MNXR173102_c14_r, encoded by HLV39_RS04230 or HLV39_RS05650 or HLV39_RS10110 or HLV39_RS09930 or HLV39_RS09985 or HLV39_RS10090 or HLV39_RS10300 or HLV39_RS11605 or HLV39_RS12770 or HLV39_RS12785.
- MNXM3963 -> MNXM69 + MNXM25 in the cytosol_14. MNXR173102_c14, encoded by HLV39_RS01460 or HLV39_RS08920 or HLV39_RS07790 or HLV39_RS08565.
- MNXM1 + MNXM25 + MNXM319 -> MNXM738068 + MNXM820 in the cytosol_14. MNXR104380_c14_r, encoded by HLV39_RS11630.
- MNXM739517 + MNXM738068 -> MNXM1 + MNXM26 + MNXM729663 in the cytosol_14. MNXR134353_c14, encoded by HLV39_RS15205.
- 12 MNXM1 + 8 MNXM738702 + 4 MNXM731940 + MNXM7450 -> 8 MNXM5 + 4 H2O + 4 MNXM13 + 4 MNXM740696 + MNXM8750 in the cytosol_14. MNXR137623_c14, encoded by HLV39_RS11395.
- MNXM5 + MNXM162 -> MNXM1 + MNXM738702 + MNXM1093495 in the cytosol_14. MNXR191205_c14, encoded by HLV39_RS08565.
- MNXM1 + MNXM738702 + MNXM1093495 -> MNXM5 + MNXM162 in the cytosol_14. MNXR191205_c14_r, encoded by ((HLV39_RS04235 or HLV39_RS09980 or HLV39_RS10095 or HLV39_RS11610) and HLV39_RS10290) or HLV39_RS14060.
- MNXM162 -> H2O + MNXM1092518 in the cytosol_14. MNXR191428_c14, encoded by HLV39_RS00420 or HLV39_RS00495 or HLV39_RS01365 or HLV39_RS05430 or HLV39_RS06605 or HLV39_RS08530 or HLV39_RS12500 or HLV39_RS13475 or HLV39_RS13930 or HLV39_RS14040.
- H2O + MNXM1092518 -> MNXM1107753 in the cytosol_14. MNXR154367_c14_r, encoded by HLV39_RS13650.
- MNXM1107753 -> H2O + MNXM1092518 in the cytosol_14. MNXR154367_c14, encoded by HLV39_RS10645.
- H2O + MNXM1092518 -> MNXM89661 in the cytosol_14. MNXR191427_c14_r, encoded by HLV39_RS08580.
- MNXM89661 -> H2O + MNXM1092518 in the cytosol_14. MNXR191427_c14, encoded by HLV39_RS01700 or HLV39_RS11680.
- H2O + MNXM1092518 -> MNXM162 in the cytosol_14. MNXR191428_c14_r, encoded by HLV39_RS06965.
- MNXM8 + MNXM162 -> MNXM10 + MNXM13 + MNXM20 in the cytosol_14. MNXR115984_c14, encoded by HLV39_RS00920.
- MNXM1 + MNXM10 + MNXM735910 -> MNXM8 + MNXM26720 in the cytosol_14. MNXR184115_c14, encoded by HLV39_RS11025.
- H2O + 2 MNXM8 + MNXM1281 -> 3 MNXM1 + 2 MNXM10 + MNXM1107769 in the cytosol_14. MNXR100587_c14, encoded by HLV39_RS02265 or HLV39_RS02355 or HLV39_RS15530.
- MNXM10 + MNXM1102072 + MNXM1105983 -> MNXM1 + MNXM9 + MNXM8 + MNXM729302 + MNXM39 + MNXM738804 + MNXM1103313 + MNXM1105099 in the cytosol_14. MNXR120673_c14, encoded by HLV39_RS12125.
- MNXM1108016 + MNXM1105099 -> MNXM1 + MNXM274 + MNXM7577 in the cytosol_14. MNXR191146_c14, encoded by HLV39_RS00770 or HLV39_RS03375 or HLV39_RS08355 or HLV39_RS10470 or HLV39_RS12730.
- 15 MNXM1 + 10 MNXM738702 + 5 MNXM731940 + MNXM8603 -> 10 MNXM5 + 5 H2O + 5 MNXM13 + 5 MNXM740696 + MNXM8998 in the cytosol_14. MNXR137624_c14, encoded by HLV39_RS06690 or HLV39_RS15205.
- MNXM5 + MNXM3963 -> MNXM1 + MNXM738702 + MNXM1093495 in the cytosol_14. MNXR173259_c14, encoded by HLV39_RS02965.
- MNXM1 + MNXM738702 + MNXM1093495 -> MNXM5 + MNXM3963 in the cytosol_14. MNXR173259_c14_r, encoded by HLV39_RS15715.
- MNXM3963 -> H2O + MNXM1092518 in the cytosol_14. MNXR173260_c14, encoded by HLV39_RS00420 or HLV39_RS00495 or HLV39_RS01365 or HLV39_RS05430 or HLV39_RS06605 or HLV39_RS08530 or HLV39_RS12500 or HLV39_RS13475 or HLV39_RS13930 or HLV39_RS14040.
- H2O + MNXM1092518 -> MNXM3963 in the cytosol_14. MNXR173260_c14_r, encoded by HLV39_RS06965.
- MNXM3963 -> MNXM1107753 in the cytosol_14. MNXR173177_c14_r, encoded by HLV39_RS00420 or HLV39_RS00495 or HLV39_RS01365 or HLV39_RS05430 or HLV39_RS06605 or HLV39_RS08530 or HLV39_RS12500 or HLV39_RS13475 or HLV39_RS13930 or HLV39_RS14040.
- MNXM1107753 -> MNXM162 in the cytosol_14. MNXR191572_c14, encoded by HLV39_RS03115.
- MNXM162 -> MNXM1107753 in the cytosol_14. MNXR191572_c14_r, encoded by HLV39_RS00420 or HLV39_RS00495 or HLV39_RS01365 or HLV39_RS05430 or HLV39_RS06605 or HLV39_RS08530 or HLV39_RS12500 or HLV39_RS13475 or HLV39_RS13930 or HLV39_RS14040.
- MNXM1107753 -> MNXM3963 in the cytosol_14. MNXR173177_c14, encoded by HLV39_RS04230 or HLV39_RS05650 or HLV39_RS10110 or HLV39_RS09930 or HLV39_RS09985 or HLV39_RS10090 or HLV39_RS10300 or HLV39_RS11605 or HLV39_RS12770 or HLV39_RS12785.
- MNXM5 + MNXM10 -> MNXM738702 + MNXM8 in the cytosol_14. MNXR101898_c14_r, encoded by HLV39_RS11665.
- MNXM738702 + MNXM735438 + MNXM2614 -> MNXM5 + H2O + MNXM735208 in the cytosol_14. MNXR149709_c14, encoded by HLV39_RS08230.
- MNXM5 + MNXM5389 -> MNXM1 + MNXM738702 + MNXM6837 in the cytosol_14. MNXR94943_c14_r, encoded by HLV39_RS09880 or HLV39_RS15405.
- 15 MNXM1 + 10 MNXM738702 + 5 MNXM731940 + MNXM8756 -> 10 MNXM5 + 5 H2O + 5 MNXM13 + 5 MNXM740696 + MNXM8752 in the cytosol_14. MNXR137626_c14, encoded by HLV39_RS00710 or HLV39_RS00805 or HLV39_RS02220 or HLV39_RS02500 or HLV39_RS03490 or HLV39_RS05875 or HLV39_RS06445 or HLV39_RS06875 or HLV39_RS08355 or HLV39_RS08020 or HLV39_RS09860 or HLV39_RS10805 or HLV39_RS10820 or HLV39_RS11045 or HLV39_RS10440 or HLV39_RS12165.
- MNXM5 + MNXM5390 -> MNXM1 + MNXM738702 + MNXM6838 in the cytosol_14. MNXR94945_c14_r, encoded by HLV39_RS09880.
- 18 MNXM1 + 12 MNXM738702 + 6 MNXM731940 + MNXM8603 -> 12 MNXM5 + 6 H2O + 6 MNXM13 + 6 MNXM740696 + MNXM8708 in the cytosol_14. MNXR137628_c14, encoded by HLV39_RS01350 or HLV39_RS00345.
- MNXM5 + MNXM6556 -> MNXM1 + MNXM738702 + MNXM6839 in the cytosol_14. MNXR94947_c14_r, encoded by HLV39_RS00710 or HLV39_RS02500 or HLV39_RS10805.
- MNXM1 + MNXM738702 + MNXM735438 + MNXM726122 -> MNXM5 + H2O + MNXM1103693 in the cytosol_14. MNXR189763_c14, encoded by HLV39_RS03115 or HLV39_RS08745 or HLV39_RS13335.
- 2 MNXM1 + 2 MNXM738702 + 2 MNXM735438 + MNXM1103693 -> 2 MNXM5 + 3 H2O + MNXM725963 in the cytosol_14. MNXR112236_c14, encoded by HLV39_RS01865 or HLV39_RS03115 or HLV39_RS08745 or HLV39_RS13335.
- MNXM5 + MNXM735183 -> MNXM1 + MNXM738702 + MNXM3491 in the cytosol_14. MNXR152668_c14_r, encoded by HLV39_RS08090.
- 2 MNXM1 + 2 MNXM738702 + 2 MNXM735438 + MNXM1103706 -> 2 MNXM5 + 3 H2O + MNXM39206 in the cytosol_14. MNXR112235_c14, encoded by HLV39_RS11155.
- MNXM5 + MNXM6557 -> MNXM1 + MNXM738702 + MNXM6840 in the cytosol_14. MNXR94949_c14_r, encoded by HLV39_RS11630.
- 3 MNXM1 + MNXM1103601 -> MNXM1103883 in the cytosol_14. MNXR112240_c14, encoded by HLV39_RS00420 or HLV39_RS00495 or HLV39_RS08530 or HLV39_RS12500 or HLV39_RS13475 or HLV39_RS14040.
- MNXM1103883 -> 3 MNXM1 + MNXM1103601 in the cytosol_14. MNXR112240_c14_r, encoded by HLV39_RS11155.
- MNXM1 + 2 H2O + MNXM6272 -> MNXM729302 + MNXM331 in the cytosol_14. MNXR173257_c14, no gene assigned.
- MNXM3 + MNXM331 + MNXM732162 -> MNXM1 + MNXM40333 + MNXM9 + MNXM741612 in the cytosol_14. MNXR146663_c14, encoded by HLV39_RS00420 or HLV39_RS00495 or HLV39_RS01365 or HLV39_RS05430 or HLV39_RS06605 or HLV39_RS08530 or HLV39_RS12500 or HLV39_RS13475 or HLV39_RS13930 or HLV39_RS14040.
- MNXM1 + 2 H2O + MNXM5613 -> MNXM729302 + MNXM1105731 in the cytosol_14. MNXR173339_c14, encoded by HLV39_RS03810 or HLV39_RS04175 or HLV39_RS03465.
- MNXM1105731 + MNXM737825 -> H2O + MNXM88338 in the cytosol_14. MNXR152193_c14, no gene assigned.
- H2O + MNXM88338 -> MNXM1104679 + MNXM88341 in the cytosol_14. MNXR189592_c14, encoded by HLV39_RS03165 or HLV39_RS08945 or HLV39_RS11470 or HLV39_RS14895.
- MNXM1104679 + MNXM1446 + MNXM3 -> MNXM1 + MNXM40333 + MNXM9 + MNXM732168 in the cytosol_14. MNXR148841_c14, encoded by (HLV39_RS04235 or HLV39_RS09980 or HLV39_RS10095 or HLV39_RS11610) and HLV39_RS10280.
- MNXM1 + MNXM1104266 + MNXM733230 -> MNXM26 + MNXM3159 in the cytosol_14. MNXR116529_c14, encoded by HLV39_RS14470.
- MNXM1 + MNXM26 + MNXM729663 -> MNXM739517 + MNXM738068 in the cytosol_14. MNXR134353_c14_r, encoded by HLV39_RS15395.
- MNXM3 + MNXM738068 + MNXM735771 -> 2 MNXM1 + MNXM11 + MNXM728294 + MNXM730898 in the cytosol_14. MNXR103120_c14, encoded by HLV39_RS13930.
- MNXM11 + MNXM3196 -> MNXM1104453 + MNXM1156 in the cytosol_14. MNXR190476_c14_r, encoded by HLV39_RS02575 or HLV39_RS10545.
- H2O + MNXM1104453 + MNXM37 -> MNXM1 + MNXM11 + MNXM741173 + MNXM1104549 in the cytosol_14. MNXR188137_c14, encoded by HLV39_RS07205.
- MNXM3 + MNXM29 + MNXM1104549 -> MNXM1 + MNXM40333 + MNXM9 + MNXM1104522 in the cytosol_14. MNXR188698_c14, encoded by HLV39_RS08245.
- MNXM1 + MNXM1104266 + MNXM733231 -> MNXM26 + MNXM3159 in the cytosol_14. MNXR173359_c14, encoded by HLV39_RS00520.
- MNXM26 + MNXM725881 -> MNXM1 + MNXM1104266 + MNXM733969 in the cytosol_14. MNXR108502_c14_r, encoded by HLV39_RS10000.
- MNXM1104266 + MNXM738494 -> MNXM727276 + MNXM731112 in the cytosol_14. MNXR111478_c14, encoded by (HLV39_RS04230 or HLV39_RS05650 or HLV39_RS10110 or HLV39_RS09930 or HLV39_RS09985 or HLV39_RS10090 or HLV39_RS10300 or HLV39_RS11605 or HLV39_RS12770 or HLV39_RS12785) and HLV39_RS09560.
- MNXM727276 + H2O + MNXM8 + MNXM305 -> MNXM1 + MNXM10 + MNXM60 + MNXM1106156 in the cytosol_14. MNXR101668_c14, no gene assigned.
- MNXM10 + MNXM1104673 -> MNXM8 + MNXM1106156 in the cytosol_14. rxn90029_c14, no gene assigned.
- H2O + MNXM8 + MNXM735455 -> 2 MNXM1 + MNXM10 + MNXM1107769 in the cytosol_14. MNXR147168_c14, encoded by HLV39_RS08455.
- MNXM1 + MNXM10 + cpd90013 -> MNXM8 + cpd90014 in the cytosol_14. rxn90081_c14, no gene assigned.
- H2O + MNXM8 + MNXM577 -> 2 MNXM1 + MNXM10 + MNXM164 in the cytosol_14. MNXR105209_c14, encoded by HLV39_RS04760.
- MNXM1 + MNXM10 + MNXM729383 -> MNXM8 + 2 MNXM490899 in the cytosol_14. MNXR100097_c14_r, encoded by HLV39_RS05445.
- 2 MNXM490899 + MNXM1622 -> MNXM1 + MNXM729383 + MNXM735978 + MNXM5434 in the cytosol_14. MNXR109550_c14, encoded by HLV39_RS12745.
- MNXM1 + MNXM738783 -> MNXM13 + MNXM1106156 in the cytosol_14. MNXR123164_c14, encoded by HLV39_RS03235 or HLV39_RS14385.
- 2 MNXM1 + 2 MNXM738702 + MNXM19347 -> 2 MNXM5 + 2 H2O + MNXM1093360 in the cytosol_14. MNXR112800_c14, encoded by HLV39_RS01900.
- MNXM5 + MNXM5679 -> MNXM1 + MNXM738702 + MNXM5959 in the cytosol_14. MNXR135778_c14_r, encoded by HLV39_RS06285.
- MNXM1 + MNXM738702 + MNXM1227 -> MNXM5 + cpd90018 in the cytosol_14. MNXR191498_c14, encoded by HLV39_RS14580.
- MNXM5 + MNXM1469 -> MNXM1 + MNXM738702 + MNXM5960 in the cytosol_14. MNXR135780_c14_r, encoded by HLV39_RS12580.
- MNXM1 + MNXM1101289 + MNXM4961 -> MNXM11 + MNXM13 + MNXM662 in the cytosol_14. MNXR114031_c14, no gene assigned.
- MNXM11 + MNXM5574 -> MNXM1104453 + MNXM740930 in the cytosol_14. MNXR146535_c14_r, encoded by HLV39_RS07055.
- MNXM1104453 + MNXM188 -> MNXM1 + MNXM11 + MNXM1489 in the cytosol_14. MNXR190678_c14, encoded by HLV39_RS04345.
- MNXM1489 -> MNXM1455 in the cytosol_14. MNXR103156_c14, encoded by HLV39_RS07050.
- MNXM1455 -> MNXM1489 in the cytosol_14. MNXR103156_c14_r, encoded by HLV39_RS00420 or HLV39_RS00495 or HLV39_RS01365 or HLV39_RS05430 or HLV39_RS06605 or HLV39_RS08530 or HLV39_RS12500 or HLV39_RS13475 or HLV39_RS13930.
- 2 MNXM1 + MNXM1168 + 2 MNXM169 -> H2O + MNXM606 + 2 MNXM178 in the cytosol_14. MNXR177766_c14, encoded by HLV39_RS12010.
- MNXM1 + MNXM731940 -> MNXM13 + MNXM727677 in the cytosol_14. MNXR145493_c14, no gene assigned.
- MNXM727276 + MNXM727677 -> MNXM1104266 + MNXM740696 in the cytosol_14. MNXR152849_c14_r, encoded by HLV39_RS03375 or HLV39_RS08355 or HLV39_RS10470.